Biosynthesis of secondary metabolites - Catenibacterium mitsuokai (part 2 of 2)
KEGG pathway cmit01110
Organism: Catenibacterium mitsuokai (Prokaryotes > Bacteria > other Bacillota > Catenibacterium)
Projected from a reference pathway through KEGG orthologs, so not all of it need apply to this organism.

Further reactions
  Pyruvate <=> Phosphoenolpyruvate. ATP + Pyruvate <=> ADP + Phosphoenolpyruvate (R00200, EC 2.7.1.40). Catalysed by pyruvate kinase: pyk (NQ499_09920).
  Pyruvate <=> Acetyl-CoA. 2 Reduced ferredoxin + Acetyl-CoA + CO2 + 2 H+ <=> 2 Oxidized ferredoxin + Pyruvate + CoA (R01196, EC 1.2.7.1). Catalysed by pyruvate-ferredoxin/flavodoxin oxidoreductase: nifJ (NQ499_03705).
  L-Tyrosine <=> 3-(4-Hydroxyphenyl)pyruvate. L-Tyrosine + 2-Oxoglutarate <=> 3-(4-Hydroxyphenyl)pyruvate + L-Glutamate (R00734, EC 2.6.1.9). Catalysed by histidinol-phosphate aminotransferase: hisC.
  Dimethylallyl diphosphate <=> tRNA containing 6-isopentenyladenosine. Dimethylallyl diphosphate + tRNA adenine <=> Diphosphate + tRNA containing 6-isopentenyladenosine (R01122, EC 2.5.1.75). Catalysed by tRNA dimethylallyltransferase: miaA (NQ499_09205).
  Dimethylallyl diphosphate <=> 1-Hydroxy-2-methyl-2-butenyl 4-diphosphate. Dimethylallyl diphosphate + 2 Oxidized ferredoxin + H2O <=> 1-Hydroxy-2-methyl-2-butenyl 4-diphosphate + 2 Reduced ferredoxin + 2 H+ (R08210, EC 1.17.7.4). Catalysed by 4-hydroxy-3-methylbut-2-en-1-yl diphosphate reductase: NQ499_11220.
  Menaquinone <=> Menaquinol. Menaquinone + H+ + NADH <=> Menaquinol + NAD+ (R02964, EC 1.6.5.2). Catalysed by NAD(P)H dehydrogenase (quinone): NQ499_05895.
  Phylloquinol <=> Phylloquinone. Phylloquinone + NADH + H+ <=> Phylloquinol + NAD+ (R03816, EC 1.6.5.2). Catalysed by NAD(P)H dehydrogenase (quinone): NQ499_05895.
  L-Glutamate <=> 2-Oxoglutarate. 2 L-Glutamate + NADP+ <=> L-Glutamine + 2-Oxoglutarate + NADPH + H+ (R00114, EC 1.4.1.13). Catalysed by glutamate synthase (NADPH) large chain: gltB (NQ499_01320); glutamate synthase (NADPH) small chain: NQ499_01315, gltA (NQ499_03000).
  L-Glutamate <=> L-Glutamyl 5-phosphate. ATP + L-Glutamate <=> ADP + L-Glutamyl 5-phosphate (R00239, EC 2.7.2.11). Catalysed by glutamate 5-kinase: proB (NQ499_09910).
  L-Glutamate <=> N-Acetyl-L-glutamate. Acetyl-CoA + L-Glutamate <=> CoA + N-Acetyl-L-glutamate (R00259, EC 2.3.1.1). Catalysed by glutamate N-acetyltransferase / amino-acid N-acetyltransferase: argJ (NQ499_00520).
  N-Acetyl-L-glutamate <=> N-Acetyl-L-glutamate 5-phosphate. ATP + N-Acetyl-L-glutamate <=> ADP + N-Acetyl-L-glutamate 5-phosphate (R02649, EC 2.7.2.8). Catalysed by acetylglutamate kinase: argB (NQ499_00525).
  3-Phospho-D-glycerate <=> 3-Phospho-D-glyceroyl phosphate. ATP + 3-Phospho-D-glycerate <=> ADP + 3-Phospho-D-glyceroyl phosphate (R01512, EC 2.7.2.3). Catalysed by phosphoglycerate kinase: NQ499_02860.
  3-Phospho-D-glycerate <=> 3-Phosphonooxypyruvate. 3-Phospho-D-glycerate + NAD+ <=> 3-Phosphonooxypyruvate + NADH + H+ (R01513, EC 1.1.1.95). Catalysed by D-3-phosphoglycerate dehydrogenase / 2-oxoglutarate reductase: NQ499_12820.
  L-Serine <=> Pyruvate. L-Serine <=> Pyruvate + Ammonia (R00220, EC 4.3.1.17, 4.3.1.19). Catalysed by L-serine dehydratase: NQ499_10630; threonine dehydratase: ilvA (NQ499_00685), ilvA (NQ499_00690).
  O-Phospho-L-serine <=> 3-Phosphonooxypyruvate. O-Phospho-L-serine + 2-Oxoglutarate <=> 3-Phosphonooxypyruvate + L-Glutamate (R04173, EC 2.6.1.52). Catalysed by phosphoserine aminotransferase: serC (NQ499_12825).
  L-Cystathionine <=> L-Homocysteine. L-Cystathionine + H2O <=> L-Homocysteine + Ammonia + Pyruvate (R01286, EC 4.4.1.13). Catalysed by cysteine-S-conjugate beta-lyase: NQ499_01580, NQ499_03665, NQ499_11800.
  L-Homocysteine <=> L-Methionine. 5-Methyltetrahydrofolate + L-Homocysteine <=> Tetrahydrofolate + L-Methionine (R00946, EC 2.1.1.13). Catalysed by 5-methyltetrahydrofolate--homocysteine methyltransferase: NQ499_12120.
  2-(2'-Methylthio)ethylmalic acid <=> 3-(2'-Methylthio)ethylmalic acid (R08620, EC 4.2.1.170). Catalysed by 3-isopropylmalate/(R)-2-methylmalate dehydratase large subunit: leuC.
  2-Oxo-5-methylthiopentanoic acid <=> Homomethionine. 2-Oxo-5-methylthiopentanoic acid + L-Amino acid <=> Homomethionine + 2-Oxo acid (R08622, EC 2.6.1.-). Catalysed by branched-chain amino acid aminotransferase: NQ499_08000.
  D-Glycerate <=> 2-Phospho-D-glycerate. D-Glycerate + ATP <=> 2-Phospho-D-glycerate + ADP (R08572, EC 2.7.1.165). Catalysed by glycerate 2-kinase: NQ499_09430.
  2-Phospho-D-glycerate <=> Phosphoenolpyruvate. 2-Phospho-D-glycerate <=> Phosphoenolpyruvate + H2O (R00658, EC 4.2.1.11). Catalysed by enolase 1/2/3: eno (NQ499_10900).
  2-Phospho-D-glycerate <=> 3-Phospho-D-glycerate (R01518, EC 5.4.2.12). Catalysed by 2,3-bisphosphoglycerate-independent phosphoglycerate mutase: gpmI (NQ499_02610).
  Ammonia <=> L-Glutamine. L-Glutamine + H2O <=> L-Glutamate + Ammonia (R00256, EC 6.3.5.5). Catalysed by carbamoyl-phosphate synthase large subunit: carB; carbamoyl-phosphate synthase small subunit: NQ499_00700.
  L-Proline <=> (S)-1-Pyrroline-5-carboxylate. L-Proline + NAD+ <=> (S)-1-Pyrroline-5-carboxylate + NADH + H+ (R01248, EC 1.5.1.2). Catalysed by pyrroline-5-carboxylate reductase: proC (NQ499_04815).
  L-Proline <=> (S)-1-Pyrroline-5-carboxylate. L-Proline + NADP+ <=> (S)-1-Pyrroline-5-carboxylate + NADPH + H+ (R01251, EC 1.5.1.2). Catalysed by pyrroline-5-carboxylate reductase: proC.
  Links Glycerol and Glycerone. Glycerol + NAD+ <=> Glycerone + NADH + H+ (R01034, EC 1.1.1.6). Catalysed by glycerol dehydrogenase: NQ499_12405.
  Links D-Glyceraldehyde and D-Glycerate. D-Glyceraldehyde + NAD+ + H2O <=> D-Glycerate + NADH + H+ (R01752, EC 1.2.1.3). Catalysed by aldehyde dehydrogenase (NAD+): NQ499_13220.
  CDP-diacylglycerol <=> Phosphatidylserine. CDP-diacylglycerol + L-Serine <=> CMP + Phosphatidylserine (R01800, EC 2.7.8.8). Catalysed by CDP-diacylglycerol---serine O-phosphatidyltransferase: NQ499_00760.
  Phosphatidylserine <=> Phosphatidylethanolamine. Phosphatidylserine <=> Phosphatidylethanolamine + CO2 (R02055, EC 4.1.1.65). Catalysed by phosphatidylserine decarboxylase: NQ499_00765.
  Phosphatidate <=> CDP-diacylglycerol. CTP + Phosphatidate <=> Diphosphate + CDP-diacylglycerol (R01799, EC 2.7.7.41). Catalysed by phosphatidate cytidylyltransferase: NQ499_07520.
  L-Glutamate 5-semialdehyde <=> L-Glutamyl 5-phosphate. L-Glutamate 5-semialdehyde + Orthophosphate + NADP+ <=> L-Glutamyl 5-phosphate + NADPH + H+ (R03313, EC 1.2.1.41). Catalysed by glutamate-5-semialdehyde dehydrogenase: NQ499_09905.
  N-Acetyl-L-glutamate 5-semialdehyde <=> N-Acetyl-L-glutamate 5-phosphate. N-Acetyl-L-glutamate 5-semialdehyde + Orthophosphate + NADP+ <=> N-Acetyl-L-glutamate 5-phosphate + NADPH + H+ (R03443, EC 1.2.1.38). Catalysed by N-acetyl-gamma-glutamyl-phosphate reductase: argC (NQ499_00515).
  S-Adenosylmethioninamine + Putrescine <=> Spermidine. S-Adenosylmethioninamine + Putrescine <=> 5'-Methylthioadenosine + Spermidine (R01920, EC 2.5.1.16). Catalysed by spermidine synthase: speE (NQ499_03485).
  sn-Glycerol 3-phosphate <=> 1-Acyl-sn-glycerol 3-phosphate. Acyl phosphate + sn-Glycerol 3-phosphate <=> 1-Acyl-sn-glycerol 3-phosphate + Orthophosphate (R12241, EC 2.3.1.275). Catalysed by acyl phosphate:glycerol-3-phosphate acyltransferase: plsY (NQ499_07195).
  D-Ribulose 5-phosphate <=> D-Xylulose 5-phosphate (R01529, EC 5.1.3.1). Catalysed by ribulose-phosphate 3-epimerase: rpe (NQ499_04990).
  D-Fructose 6-phosphate <=> D-Fructose 1,6-bisphosphate. ATP + D-Fructose 6-phosphate <=> ADP + D-Fructose 1,6-bisphosphate (R00756, EC 2.7.1.11). Catalysed by 6-phosphofructokinase 1: pfkA (NQ499_09925); ATP-dependent phosphofructokinase / diphosphate-dependent phosphofructokinase: NQ499_03690, NQ499_04630, NQ499_07630.
  D-Fructose 1,6-bisphosphate <=> Glycerone phosphate + D-Glyceraldehyde 3-phosphate (R01068, EC 4.1.2.13). Catalysed by fructose-bisphosphate aldolase, class II: fba (NQ499_01590).
  D-Glyceraldehyde 3-phosphate <=> Glycerone phosphate (R01015, EC 5.3.1.1). Catalysed by triosephosphate isomerase (TIM): tpiA (NQ499_02865).
  D-Glyceraldehyde 3-phosphate <=> 3-Phospho-D-glyceroyl phosphate. D-Glyceraldehyde 3-phosphate + Orthophosphate + NAD+ <=> 3-Phospho-D-glyceroyl phosphate + NADH + H+ (R01061, EC 1.2.1.12). Catalysed by glyceraldehyde 3-phosphate dehydrogenase (phosphorylating): gap (NQ499_01835).
  D-Glyceraldehyde 3-phosphate + D-Fructose 6-phosphate <=> D-Erythrose 4-phosphate + D-Xylulose 5-phosphate. D-Fructose 6-phosphate + D-Glyceraldehyde 3-phosphate <=> D-Erythrose 4-phosphate + D-Xylulose 5-phosphate (R01067, EC 2.2.1.1). Catalysed by transketolase: tkt (NQ499_07180), tkt (NQ499_11875).
  D-Glyceraldehyde 3-phosphate + Sedoheptulose 7-phosphate <=> D-Xylulose 5-phosphate + D-Ribose 5-phosphate. Sedoheptulose 7-phosphate + D-Glyceraldehyde 3-phosphate <=> D-Ribose 5-phosphate + D-Xylulose 5-phosphate (R01641, EC 2.2.1.1). Catalysed by transketolase: tkt.
  D-Ribose 5-phosphate <=> 5-Phospho-alpha-D-ribose 1-diphosphate. ATP + D-Ribose 5-phosphate <=> AMP + 5-Phospho-alpha-D-ribose 1-diphosphate (R01049, EC 2.7.6.1). Catalysed by ribose-phosphate pyrophosphokinase: NQ499_13080.
  D-Ribose 5-phosphate <=> D-Ribulose 5-phosphate (R01056, EC 5.3.1.6). Catalysed by ribose 5-phosphate isomerase A: rpiA (NQ499_03975); ribose 5-phosphate isomerase B: rpiB (NQ499_13400).
  D-Fructose 6-phosphate <=> D-Fructose 1,6-bisphosphate. Diphosphate + D-Fructose 6-phosphate <=> Orthophosphate + D-Fructose 1,6-bisphosphate (R00764, EC 2.7.1.90). Catalysed by ATP-dependent phosphofructokinase / diphosphate-dependent phosphofructokinase: NQ499_03690, NQ499_04630, NQ499_07630.
  2,3,4,5-Tetrahydrodipicolinate <=> N-Acetyl-L-2-amino-6-oxopimelate. 2,3,4,5-Tetrahydrodipicolinate + Acetyl-CoA + H2O <=> N-Acetyl-L-2-amino-6-oxopimelate + CoA (R04364, EC 2.3.1.89). Catalysed by tetrahydrodipicolinate N-acetyltransferase: dapD (NQ499_11300).
  L-Arginine <=> Agmatine. L-Arginine <=> Agmatine + CO2 (R00566, EC 4.1.1.19). Catalysed by arginine decarboxylase: NQ499_03490.
  Agmatine <=> N-Carbamoylputrescine. Agmatine + H2O <=> N-Carbamoylputrescine + Ammonia (R01416, EC 3.5.3.12). Catalysed by agmatine deiminase: aguA (NQ499_03470).
  Agmatine <=> N1-[(S)-3-amino-3-carboxypropyl]agmatine. N1-[(S)-3-amino-3-carboxypropyl]agmatine + NADP+ + H2O <=> Agmatine + L-Aspartate 4-semialdehyde + NADPH + H+ (R13291, EC 1.5.1.55). Catalysed by carboxyaminopropylagmatine dehydrogenase: NQ499_03480.
  N1-[(S)-3-amino-3-carboxypropyl]agmatine <=> N1-(3-Aminopropyl)agmatine. N1-[(S)-3-amino-3-carboxypropyl]agmatine <=> N1-(3-Aminopropyl)agmatine + CO2 (R13284, EC 4.1.1.127). Catalysed by carboxyaminopropylagmatine decarboxylase: nspC (NQ499_03475).
  Prephenate <=> 3-(4-Hydroxyphenyl)pyruvate. Prephenate + NAD+ <=> 3-(4-Hydroxyphenyl)pyruvate + CO2 + NADH + H+ (R01728, EC 1.3.1.12). Catalysed by prephenate dehydrogenase: NQ499_08490.
  Isocitrate <=> 2-Oxoglutarate. Isocitrate + NAD+ <=> 2-Oxoglutarate + CO2 + NADH + H+ (R00709, EC 1.1.1.41). Catalysed by isocitrate dehydrogenase (NAD+): NQ499_01765.
  (S)-Malate <=> Fumarate. (S)-Malate <=> Fumarate + H2O (R01082, EC 4.2.1.2). Catalysed by fumarate hydratase subunit alpha: NQ499_10830; fumarate hydratase subunit beta: NQ499_10825.
  D-Glucose 1-phosphate <=> alpha-D-Glucose 6-phosphate (R00959, EC 5.4.2.2). Catalysed by phosphoglucomutase: NQ499_12615.
  alpha-D-Glucose 6-phosphate <=> beta-D-Glucose 6-phosphate (R02739, EC 5.3.1.9). Catalysed by glucose-6-phosphate isomerase: NQ499_03805.
  alpha-D-Glucose 6-phosphate <=> beta-D-Fructose 6-phosphate (R02740, EC 5.3.1.9). Catalysed by glucose-6-phosphate isomerase: NQ499_03805.
  alpha-D-Glucose 6-phosphate <=> D-Fructose 6-phosphate (R13199, EC 5.3.1.9). Catalysed by glucose-6-phosphate isomerase: NQ499_03805.
  D-Glucose 1-phosphate <=> D-Glucose 6-phosphate (R08639, EC 5.4.2.2). Catalysed by phosphoglucomutase: NQ499_12615.
  D-Glucose 6-phosphate <=> D-Fructose 6-phosphate (R00771, EC 5.3.1.9). Catalysed by glucose-6-phosphate isomerase: NQ499_03805.
  Starch <=> D-Glucose 1-phosphate. Starch + Orthophosphate <=> Amylose + D-Glucose 1-phosphate (R02111, EC 2.4.1.1). Catalysed by glycogen phosphorylase: glgP (NQ499_01165), NQ499_12160; 4-alpha-glucanotransferase: malQ (NQ499_01160), malQ (NQ499_07985).
  Starch <=> Maltose + Dextrin. Starch <=> Dextrin + Maltose (R02112, EC 3.2.1.1). Catalysed by alpha-amylase: NQ499_10055.
  Maltodextrin <=> Maltose. Maltodextrin + H2O <=> Maltose (R11262, EC 3.2.1.1). Catalysed by alpha-amylase: NQ499_10055.
  L-Homoserine <=> O-Succinyl-L-homoserine. Succinyl-CoA + L-Homoserine <=> CoA + O-Succinyl-L-homoserine (R01777, EC 2.3.1.46). Catalysed by homoserine O-succinyltransferase/O-acetyltransferase: metA (NQ499_04395).
  L-Threonine <=> Glycine. L-Threonine <=> Glycine + Acetaldehyde (R00751, EC 4.1.2.48). Catalysed by threonine aldolase: NQ499_10140.
  L-Threonine <=> 2-Oxobutanoate. L-Threonine <=> 2-Oxobutanoate + Ammonia (R00996, EC 4.3.1.19). Catalysed by threonine dehydratase: ilvA.
  Aminofructose 6-phosphate <=> Iminoerythrose 4-phosphate. Aminofructose 6-phosphate + D-Ribose 5-phosphate <=> Iminoerythrose 4-phosphate + Sedoheptulose 7-phosphate (R06590, EC 2.2.1.1). Catalysed by transketolase: tkt.
  AMP <=> ADP. ATP + AMP <=> 2 ADP (R00127, EC 2.7.4.3). Catalysed by adenylate kinase: NQ499_03365.
  IMP <=> 1-(5'-Phosphoribosyl)-5-formamido-4-imidazolecarboxamide. IMP + H2O <=> 1-(5'-Phosphoribosyl)-5-formamido-4-imidazolecarboxamide (R01127, EC 3.5.4.10). Catalysed by phosphoribosylaminoimidazolecarboxamide formyltransferase / IMP cyclohydrolase: NQ499_02330, purH (NQ499_09585).
  IMP <=> Xanthosine 5'-phosphate. IMP + NAD+ + H2O <=> Xanthosine 5'-phosphate + NADH + H+ (R01130, EC 1.1.1.205). Catalysed by IMP dehydrogenase: NQ499_09225.
  Xanthosine 5'-phosphate <=> Xanthine. Xanthosine 5'-phosphate + Diphosphate <=> Xanthine + 5-Phospho-alpha-D-ribose 1-diphosphate (R02142, EC 2.4.2.22, 2.4.2.8). Catalysed by hypoxanthine phosphoribosyltransferase: hpt (NQ499_00935); xanthine phosphoribosyltransferase: NQ499_08925.
  Xanthosine <=> Xanthine. Xanthosine + Orthophosphate <=> Xanthine + alpha-D-Ribose 1-phosphate (R02297, EC 2.4.2.1). Catalysed by purine-nucleoside phosphorylase: NQ499_01800; purine-nucleoside phosphorylase: deoD (NQ499_10760).
  L-Asparagine <=> L-Aspartate. ATP + L-Aspartate + Ammonia <=> AMP + Diphosphate + L-Asparagine (R00483, EC 6.3.1.1). Catalysed by aspartate--ammonia ligase: asnA (NQ499_12570).
  L-Asparagine <=> L-Aspartate. L-Asparagine + H2O <=> L-Aspartate + Ammonia (R00485, EC 3.5.1.1). Catalysed by L-asparaginase: NQ499_04675.
  L-Asparagine <=> L-Aspartate. ATP + L-Aspartate + L-Glutamine + H2O <=> AMP + Diphosphate + L-Asparagine + L-Glutamate (R00578, EC 6.3.5.4). Catalysed by asparagine synthase (glutamine-hydrolysing): asnB (NQ499_02540).
  (S)-Lactate <=> Pyruvate. (S)-Lactate + NAD+ <=> Pyruvate + NADH + H+ (R00703, EC 1.1.1.27). Catalysed by L-lactate dehydrogenase: NQ499_01935, NQ499_09120.
  Ethanol <=> Acetaldehyde. Ethanol + NAD+ <=> Acetaldehyde + NADH + H+ (R00754, EC 1.1.1.1). Catalysed by acetaldehyde dehydrogenase / alcohol dehydrogenase: adhE (NQ499_02950).
  5-Phosphoribosylamine <=> 5-Phospho-alpha-D-ribose 1-diphosphate. 5-Phosphoribosylamine + Diphosphate + L-Glutamate <=> L-Glutamine + 5-Phospho-alpha-D-ribose 1-diphosphate + H2O (R01072, EC 2.4.2.14). Catalysed by amidophosphoribosyltransferase: purF (NQ499_07280).
  L-Leucine <=> 4-Methyl-2-oxopentanoate. L-Leucine + 2-Oxoglutarate <=> 4-Methyl-2-oxopentanoate + L-Glutamate (R01090, EC 2.6.1.42). Catalysed by branched-chain amino acid aminotransferase: NQ499_08000.
  alpha-D-Glucose <=> beta-D-Glucose (R01602, EC 5.1.3.3). Catalysed by aldose 1-epimerase: NQ499_03595, NQ499_13070.
  Apo-[acyl-carrier protein] <=> Acyl-carrier protein. CoA + Apo-[acyl-carrier protein] <=> Adenosine 3',5'-bisphosphate + Acyl-carrier protein (R01625, EC 2.7.8.7). Catalysed by holo-[acyl-carrier protein] synthase: acpS (NQ499_07425).
  N-Acetylornithine <=> N-Acetyl-L-glutamate 5-semialdehyde. N-Acetylornithine + 2-Oxoglutarate <=> N-Acetyl-L-glutamate 5-semialdehyde + L-Glutamate (R02283, EC 2.6.1.11). Catalysed by acetylornithine/N-succinyldiaminopimelate aminotransferase: NQ499_11290.
  5-Phosphoribosylamine <=> 5'-Phosphoribosylglycinamide. ATP + 5-Phosphoribosylamine + Glycine <=> ADP + Orthophosphate + 5'-Phosphoribosylglycinamide (R04144, EC 6.3.4.13). Catalysed by phosphoribosylamine---glycine ligase: purD (NQ499_09580).
  5'-Phosphoribosylglycinamide <=> 5'-Phosphoribosyl-N-formylglycinamide. 10-Formyltetrahydrofolate + 5'-Phosphoribosylglycinamide <=> Tetrahydrofolate + 5'-Phosphoribosyl-N-formylglycinamide (R04325, EC 2.1.2.2). Catalysed by phosphoribosylglycinamide formyltransferase 1: purN (NQ499_09590).
  5'-Phosphoribosyl-N-formylglycinamide <=> 2-(Formamido)-N1-(5'-phosphoribosyl)acetamidine. ATP + 5'-Phosphoribosyl-N-formylglycinamide + L-Glutamine + H2O <=> ADP + Orthophosphate + 2-(Formamido)-N1-(5'-phosphoribosyl)acetamidine + L-Glutamate (R04463, EC 6.3.5.3). Catalysed by phosphoribosylformylglycinamidine synthase: NQ499_09575.
  2-(Formamido)-N1-(5'-phosphoribosyl)acetamidine <=> Aminoimidazole ribotide. ATP + 2-(Formamido)-N1-(5'-phosphoribosyl)acetamidine <=> ADP + Orthophosphate + Aminoimidazole ribotide (R04208, EC 6.3.3.1). Catalysed by phosphoribosylformylglycinamidine cyclo-ligase: purM (NQ499_09595).
  5-Carboxyamino-1-(5-phospho-D-ribosyl)imidazole <=> 1-(5-Phospho-D-ribosyl)-5-amino-4-imidazolecarboxylate (R07405, EC 5.4.99.18). Catalysed by 5-(carboxyamino)imidazole ribonucleotide mutase: purE (NQ499_09605).
  1-(5-Phospho-D-ribosyl)-5-amino-4-imidazolecarboxylate <=> 1-(5'-Phosphoribosyl)-5-amino-4-(N-succinocarboxamide)-imidazole. ATP + 1-(5-Phospho-D-ribosyl)-5-amino-4-imidazolecarboxylate + L-Aspartate <=> ADP + Orthophosphate + 1-(5'-Phosphoribosyl)-5-amino-4-(N-succinocarboxamide)-imidazole (R04591, EC 6.3.2.6). Catalysed by phosphoribosylaminoimidazole-succinocarboxamide synthase: NQ499_09600.
  1-(5'-Phosphoribosyl)-5-amino-4-(N-succinocarboxamide)-imidazole <=> 1-(5'-Phosphoribosyl)-5-amino-4-imidazolecarboxamide. 1-(5'-Phosphoribosyl)-5-amino-4-(N-succinocarboxamide)-imidazole <=> Fumarate + 1-(5'-Phosphoribosyl)-5-amino-4-imidazolecarboxamide (R04559, EC 4.3.2.2). Catalysed by adenylosuccinate lyase: purB (NQ499_09570).
  1-(5'-Phosphoribosyl)-5-amino-4-imidazolecarboxamide <=> 1-(5'-Phosphoribosyl)-5-formamido-4-imidazolecarboxamide. 10-Formyltetrahydrofolate + 1-(5'-Phosphoribosyl)-5-amino-4-imidazolecarboxamide <=> Tetrahydrofolate + 1-(5'-Phosphoribosyl)-5-formamido-4-imidazolecarboxamide (R04560, EC 2.1.2.3). Catalysed by phosphoribosylaminoimidazolecarboxamide formyltransferase / IMP cyclohydrolase: NQ499_02330, purH.
  Links Sinigrin and Sinigrin-6-phosphate. Sinigrin + Protein N(pi)-phospho-L-histidine <=> Sinigrin-6-phosphate + Protein histidine (R13791, EC 2.7.1.-). Catalysed by beta-glucoside PTS system EIICBA component: NQ499_05440.
  D-Fructose <=> D-Fructose 6-phosphate. ATP + D-Fructose <=> ADP + D-Fructose 6-phosphate (R00760, EC 2.7.1.4). Catalysed by fructokinase: NQ499_10635.
  Sucrose <=> D-Fructose. Sucrose + H2O <=> D-Fructose + D-Glucose (R00801, EC 3.2.1.26). Catalysed by beta-fructofuranosidase: NQ499_01200, NQ499_01225.
  Sinigrin-6-phosphate + H2O <=> Allyl isothiocyanate + Sulfate + D-Glucose 6-phosphate (R13792, EC 3.2.1.86). Catalysed by 6-phospho-beta-glucosidase: NQ499_00315, NQ499_00780, NQ499_00845, NQ499_00995, NQ499_01745, NQ499_01795, NQ499_04420, NQ499_04430, NQ499_05355, NQ499_07935, NQ499_08720, NQ499_10315, NQ499_10870, NQ499_11445, NQ499_12530.

Other genes on the map
  ppdK (NQ499_05085): pyruvate, phosphate dikinase [K01006; EC 2.7.9.1]
  plsX (NQ499_08505): phosphate acyltransferase PlsX [K03621; EC 2.3.1.274]
  aguB (NQ499_03465): N-carbamoylputrescine amidase [K12251; EC 3.5.1.53]

Modules complete in this genome
  Valine/isoleucine biosynthesis, pyruvate => valine / 2-oxobutanoate => isoleucine (M00019)
  Cysteine biosynthesis, serine => cysteine (M00021)
  Histidine biosynthesis, PRPP => histidine (M00026)
  Threonine biosynthesis, aspartate => homoserine => threonine (M00018)
  Leucine biosynthesis, 2-oxoisovalerate => 2-oxoisocaproate (M00432)
